Pyrimidine catabolism in Clostridioides difficile QCD 63q42
Subsystem of AGORA2 Clostridioides difficile QCD 63q42, a genome-scale metabolic model of Clostridioides difficile QCD 63q42, version 2.01. It holds 18 reactions and 25 genes.

reaction | equation | compartment | EC | gene rule | PMID
DCMPDAi: dCMP deaminase irreversible | dCMP + H2O + H+ => dUMP + Ammonium | cytosol | - | KNZ77_RS17500 [WP_003421374.1] or QAB_RS0211745 or QAB_RS0220070 | -
NTD1: 5-Nucleotidase (dUMP) | dUMP + H2O => Deoxyuridine + phosphate | cytosol | 3.1.3.5, 3.1.3.89 | QAB_RS0215100 | -
DCTPAH: dCTP aminohydrolase (dUMP-forming) | dCTP + 2 H2O => dUMP + Ammonium + Diphosphate | cytosol | - | KNZ77_RS11985 [WP_009890647.1] or QAB_RS0214585 | -
DHORDnad: NAD dependent dihydoorotic acid dehydrogenase | (S)-dihydroorotate + NAD+ => H+ + NADH + Orotate | cytosol | - | 479831.4.3201_10.peg or 479831.4.3202_11.peg | -
DHPM1: Dihydropyrimidinase (5, 6-Dihydrouracil) | 5,6-dihydrouracil + H2O => N-carbamoyl-beta-alaninate + H+ | cytosol | 3.5.2.2 | QAB_RS0218205 or WP_009898309.1 or QAB_RS0212695 or WP_009897232.1 | -
DUTPDP: DUTP Diphosphatase | dUTP + H2O => dUMP + H+ + Diphosphate | cytosol | 3.6.1.-, 3.6.1.23, 3.6.1.9 | (QAB_RS0202145 or dut [WP_004454700.1] or WP_009895089.1 or QAB_RS0214400) or (QAB_RS0217100 or WP_021359121.1 or QAB_RS0208360 or WP_009898083.1) | -
NTD3: 5-Nucleotidase (dCMP) | dCMP + H2O => Deoxycytidine + phosphate | cytosol | 3.1.3.5, 3.1.3.89 | QAB_RS0215100 | -
DCYTD: Deoxycytidine Deaminase | Deoxycytidine + H2O + H+ => Deoxyuridine + Ammonium | cytosol | 3.5.4.5 | (QAB_RS0214585 or KNZ77_RS11985 [WP_009890647.1]) or QAB_RS0205780 | -
NTD4: 5-Nucleotidase (CMP) | CMP + H2O => Cytidine + phosphate | cytosol | 3.1.3.5, 3.1.3.91 | QAB_RS0215100 | -
CYTD: Cytidine Deaminase | Cytidine + H2O + H+ => Ammonium + Uridine | cytosol | 3.5.4.5 | (KNZ77_RS11985 [WP_009890647.1] or QAB_RS0214585) or QAB_RS0205780 | -
PYNP2r: Pyrimidine-Nucleoside Phosphorylase (Uracil) | phosphate + Uridine <=> alpha-D-Ribose 1-phosphate + uracil | cytosol | 2.4.2.2, 2.4.2.3 | QAB_RS0207795 or KNZ77_RS05990 [WP_009896135.1] | -
PYNP1r: pyrimidine nucleoside phosphorylase cytosine | cytosine + alpha-D-Ribose 1-phosphate <=> Cytidine + phosphate | cytosol | 2.4.2.2 | QAB_RS0207795 or KNZ77_RS05990 [WP_009896135.1] | -
NTD5: 5-Nucleotidase (dTMP) | dTMP + H2O => phosphate + Thymidine | cytosol | 3.1.3.35, 3.1.3.5, 3.1.3.89 | QAB_RS0215100 | -
UP4GH: P1,P4-Bis(5-nucleosyl)-tetraphosphate nucleotidohydrolase | H2O + P1,P4-Bis(5-uridyl) tetraphosphate; UppppU <=> 2 H+ + UMP + UTP | cytosol | 3.6.1.17 | QAB_RS0214635 | -
NTD2: 5-Nucleotidase (UMP) | H2O + UMP => phosphate + Uridine | cytosol | 3.1.3.5 | QAB_RS0215100 | -
r0236: 5, 6-Dihydrouracil:NAD+ Oxidoreductase | 5,6-dihydrouracil + NAD+ => H+ + NADH + uracil | cytosol | 1.3.1.1 | WP_009897031.1 | -
r0330: 5, 6-Dihydrothymine:NAD+ Oxidoreductase | H+ + NADH + Thymine => 5,6-dihydrothymine + NAD+ | cytosol | 1.3.1.1 | WP_009897031.1 | -
DHPM2: Dihydropyrimidinase (Dihydrothymine) | 5,6-dihydrothymine + H2O => 3-Ureidoisobutyrate + H+ | cytosol | 3.5.2.2 | QAB_RS0218205 or WP_009898309.1 or QAB_RS0212695 or WP_009897232.1 | -